Methanosarcina_acetivorans_C2A (FreilichLab/Supplementary_methanogenesis): genome-scale metabolic model of Methanosarcina acetivorans C2A
File Methanosarcina_acetivorans_C2A.xml in the GitHub repository FreilichLab/Supplementary_methanogenesis.

The model has 763 reactions, 790 metabolites and 513 genes. Metabolites by compartment: cytosol 733, extracellular 57.
The model file names no subsystems; reactions are grouped by the subsystem or pathway that their identifiers have in BiGG, VMH, KEGG or MetaCyc, so a group may be only a fragment of its pathway.

Subsystems (reactions, genes):
- Reactions with no subsystem: 224, 132
- Exchange and demand reactions: 59, 0
- Transport: 51, 105
- Porphyrin and chlorophyll metabolism: 36, 29
- Purine metabolism: 35, 24
- Pyrimidine metabolism: 29, 23
- Methane metabolism: 26, 34
- Phenylalanine, tyrosine and tryptophan biosynthesis: 19, 17
- Glycine, serine and threonine metabolism: 16, 14
- Cysteine and methionine metabolism: 15, 12
- Valine, leucine and isoleucine biosynthesis: 14, 10
- Glycolysis / Gluconeogenesis: 13, 15
- Arginine and proline metabolism: 12, 8
- Histidine metabolism: 11, 12
- Ubiquinone and other terpenoid-quinone biosynthesis: 11, 8
- Pantothenate and CoA biosynthesis: 10, 9
- Folate biosynthesis: 10, 4
- Pyruvate metabolism: 9, 11
- Amino sugar and nucleotide sugar metabolism: 9, 7
- Riboflavin metabolism: 9, 4
- Alanine, aspartate and glutamate metabolism: 9, 14
- Nicotinate and nicotinamide metabolism: 8, 5
- Lysine biosynthesis: 7, 5
- Thiamine metabolism: 7, 4
- Terpenoid backbone biosynthesis: 7, 4
- Glutathione metabolism: 5, 5
- Selenocompound metabolism: 5, 4
- Glyoxylate and dicarboxylate metabolism: 5, 2
- Pentose phosphate pathway: 5, 6
- Streptomycin biosynthesis: 4, 2
- Propanoate metabolism: 4, 1
- Biotin metabolism: 4, 4
- Citrate cycle (TCA cycle): 4, 7
- Glycerophospholipid metabolism: 4, 4
- Fructose and mannose metabolism: 4, 3
- Peptidoglycan biosynthesis: 3, 3
- Valine, leucine and isoleucine degradation: 3, 1
- Fatty acid biosynthesis: 2, 2
- beta-Alanine metabolism: 2, 1
- Galactose metabolism: 2, 1
- Pentose and glucuronate interconversions: 2, 2
- Tryptophan metabolism: 2, 4
- long-chain fatty acid activation: 2, 1
- adenosylcobalamin biosynthesis II (aerobic): 2, 0
- Inositol phosphate metabolism: 2, 0
- Phenylalanine metabolism: 2, 4
- Lipopolysaccharide biosynthesis: 2, 4
- Tyrosine metabolism: 2, 5
- Nitrogen metabolism: 2, 8
- Vitamin B6 metabolism: 2, 3
- superpathway of phospholipid biosynthesis I (bacteria): 2, 0
- D-Alanine metabolism: 1, 1
- Fatty Acid Degradation: 1, 1
- heptadecane biosynthesis: 1, 0
- L-isoleucine degradation I: 1, 1
- L-lysine biosynthesis I: 1, 1
- superpathway of (Kdo)2-lipid A biosynthesis: 1, 1
- Polyketide sugar unit biosynthesis: 1, 1
- superpathway of branched chain amino acid biosynthesis: 1, 1
- Transport, extracellular: 1, 9
- superoxide radicals degradation: 1, 0
- Butanoate metabolism: 1, 1
- ophiobolin F biosynthesis: 1, 1
- Chlorocyclohexane and chlorobenzene degradation: 1, 0
- Synthesis and degradation of ketone bodies: 1, 1
- superpathway of chorismate metabolism: 1, 1
- Lysine degradation: 1, 1
- Carbon fixation pathways in prokaryotes: 1, 2
- (aminomethyl)phosphonate degradation: 1, 1
- L-methionine biosynthesis I: 1, 0
- enterobacterial common antigen biosynthesis: 1, 1
- glycolysis V (Pyrococcus): 1, 1
- Tropane, piperidine and pyridine alkaloid biosynthesis: 1, 0
- rubber biosynthesis: 1, 1
- Inorganic Ion Transport and Metabolism: 1, 0
- Benzoate degradation: 1, 2
- superpathway of purine nucleotides de novo biosynthesis II: 1, 1
- One carbon pool by folate: 1, 0
- Carbon fixation in photosynthetic organisms: 1, 2
- Glycerolipid metabolism: 1, 1

Biomass reaction GramNegativeBiomass auto biomass: 0.0030965 Coenzyme F420 + 0.00309647 Co2+ + 0.0472019 L-Tryptophan + 0.0214393 TTP + 0.179456 L-Serine + 0.241799 L-Isoleucine + 0.0030965 HTP + 0.50987 Glycine + 0.00309647 Putrescine + 0.0030965 Saturated Archaetidylserine[c0] C46H93NO8P null + 0.0761465 L-Cysteine + 0.285438 L-Lysine + 0.00309647 GSH + 168.416 ATP + 0.246697 L-Arginine + 0.00309647 Pyridoxal phosphate + 0.0030965 Methanofuran + 0.00309647 FAD + 0.0030965 H4MPT + 0.0030965 Molybdenum + 0.00309647 Cl- + 0.200831 L-Asparagine + 0.00309647 Spermidine + 0.00309647 fe3 + 0.0792636 L-Histidine + 0.352233 L-Valine + 0.0030965 CoM + 0.0030965 Factor F430 + 0.0030965 coenzyme ferredoxin 420-3 + 0.135407 GTP + 0.0841036 CTP + 0.154519 L-Phenylalanine + 0.219088 L-Glutamate + 0.00309647 Fe2+ + 0.0030965 Saturated CDP-archaeol[c0] C52H99N3O13P2 null + 0.0106076 dCTP + 0.00309647 K+ + 0.00309647 S-Adenosyl-L-methionine + 0.00309647 Riboflavin + 0.00309647 Ca2+ + 0.00309647 CoA + 0.0908319 UTP + 0.375389 L-Leucine + 0.00309647 Siroheme + 0.120677 L-Tyrosine + 0.127801 L-Methionine + 0.0214393 dATP + 0.200831 L-Aspartate + 0.0106076 dGTP + 0.00309647 Mg + 0.211073 L-Threonine => 168.416 ADP + 168.416 Phosphate + 0.484612 PPi + Biomass + 168.416 H+